One subsystem of BC07LN_62 (blhansen/GEM_method_review), a genome-scale metabolic model of an organism or community that the file does not name: 9 reactions and 11 genes.
The model file names no subsystems; reactions are grouped by the subsystem or pathway that their identifiers have in BiGG, VMH, KEGG or MetaCyc, so a group may be only a fragment of its pathway.

- AMP(2-) + H2O + H+ → IMP(2-) + ammonium in the cytoplasm. Adenosine monophosphate deaminase (EC 3.5.4.17, 3.5.4.6), encoded by HGNC:468 or HGNC:469 or HGNC:470.
- ATP(4-) + 2'-deoxyguanosine → ADP(3-) + dGMP(2-) + H+ in the mitochondrion. deoxyguanosine kinase (EC 2.7.1.113, 2.7.1.145, 2.7.1.74), encoded by HGNC:2858.
- ATP(4-) + dUDP(3-) ⇌ ADP(3-) + dUTP in the mitochondrion. nucleoside-diphosphate kinase (ATP:dUDP), mitochondrial (EC 2.7.4.6), encoded by HGNC:20567 or HGNC:7852.
- ATP(4-) + dUMP(2-) ⇌ ADP(3-) + dUDP(3-) in the mitochondrion. uridylate kinase (dUMP), mitochondrial (EC 2.7.4.13, 2.7.4.4, 2.7.4.9), encoded by HGNC:3061.
- dATP(4-) + dGMP(2-) ⇌ dADP(3-) + dGDP(2-) in the mitochondrion. deoxyguanylate kinase (dGMP:dATP) (mitochondrial), no gene assigned.
- H2O + UDP(3-) → H+ + phosphate + UMP(2-) in the endoplasmic reticulum. nucleoside-diphosphatase (UDP), endoplasmic reticulum (EC 3.1.3.2, 3.6.1.5, 3.6.1.6), encoded by HGNC:14573 or HGNC:19721 or HGNC:3367.
- H2O + UDP(3-) → H+ + phosphate + UMP(2-) in the Golgi apparatus. nucleoside-diphosphatase (UDP), Golgi apparatus (EC 3.1.3.2, 3.6.1.5, 3.6.1.6), encoded by HGNC:14573.
- dUDP(3-) + H2O → dUMP(2-) + H+ + phosphate in the cytoplasm. nucleoside-diphosphatase (dUDP) (EC 3.6.1.23), encoded by HGNC:3061.
- dUMP(2-) + H2O → 2'-deoxyuridine + phosphate in the mitochondrion. 5-nucleotidase (dUMP),mitochondrial (EC 3.1.3.5, 3.1.3.89), encoded by HGNC:15769.

Genes: HGNC:468, HGNC:469, HGNC:470, HGNC:2858, HGNC:14573, HGNC:19721, HGNC:3367, HGNC:3061, HGNC:20567, HGNC:7852, HGNC:15769

Subsystem: Nucleotides